Pathway: 2-Oxocarboxylic acid metabolism - Ruminococcus torques
KEGG pathway rto01210
Organism: Ruminococcus torques (Prokaryotes > Bacteria > Clostridia > Mediterraneibacter)
Derived from the reference map by orthology, which does not show that the pathway is active here.
Class: Pathway map

2-Oxocarboxylic acids, also called 2-oxo acids and alpha-keto acids, are the most elementary set of metabolites that includes pyruvate (2-oxopropanoate), 2-oxobutanoate, oxaloacetate (2-oxosuccinate) and 2-oxoglutarate. This diagram illustrates the architecture of chain extension and modification reaction modules for 2-oxocarboxylic acids. The chain extension module RM001 is a tricarboxylic pathway where acetyl-CoA derived carbon is used to extend the chain length by one. The chain modification modules RM002 (including RM032) and RM033, together with a reductive amination step (RC00006 or RC00036), generate basic and branched-chain amino acids, respectively. The modification module RM030 is used in the biosynthesis of glucosinolates, a class of plant secondary metabolites, for conversion to oxime followed by addition of thio-glucose moiety. Furthermore, the chain extension from 2-oxoadipate to 2-oxosuberate is followed by coenzyme B biosynthesis in methonogenic archaea.

## Citrate cycle, first carbon oxidation, oxaloacetate => 2-oxoglutarate (module M00010, complete in this genome)
(1) Oxaloacetate + Acetyl-CoA => Citrate. Citrate + CoA <=> Acetyl-CoA + H2O + Oxaloacetate (R00351, EC 2.3.3.1). Catalysed by citrate synthase: RTO_07040, RTO_15010.
(2) Citrate => Isocitrate. Citrate <=> cis-Aconitate + H2O (R01325, EC 4.2.1.3). Catalysed by aconitate hydratase: RTO_14980. Then: Isocitrate <=> cis-Aconitate + H2O (R01900, EC 4.2.1.3). Catalysed by aconitate hydratase: RTO_14980. Alternatively: Citrate <=> Isocitrate (R01324, EC 4.2.1.3). Catalysed by aconitate hydratase: RTO_14980.
(3) Isocitrate => 2-Oxoglutarate. Isocitrate + NADP+ <=> Oxalosuccinate + NADPH + H+ (R01899, EC 1.1.1.42). Catalysed by isocitrate dehydrogenase: RTO_20110. Then: Oxalosuccinate <=> 2-Oxoglutarate + CO2 (R00268, EC 1.1.1.42). Catalysed by isocitrate dehydrogenase: RTO_20110. Alternatively: Isocitrate + NADP+ <=> 2-Oxoglutarate + CO2 + NADPH + H+ (R00267, EC 1.1.1.42). Catalysed by isocitrate dehydrogenase: RTO_20110.

## Ornithine biosynthesis, glutamate => ornithine (module M00028, complete in this genome)
(1) L-Glutamate => N-Acetyl-L-glutamate. Acetyl-CoA + L-Glutamate <=> CoA + N-Acetyl-L-glutamate (R00259, EC 2.3.1.1). Catalysed by glutamate N-acetyltransferase / amino-acid N-acetyltransferase: RTO_26400; N-acetylglutamate synthase: RTO_26390.
(2) N-Acetyl-L-glutamate => N-Acetyl-L-glutamate 5-phosphate. ATP + N-Acetyl-L-glutamate <=> ADP + N-Acetyl-L-glutamate 5-phosphate (R02649, EC 2.7.2.8). Catalysed by acetylglutamate kinase: RTO_26410.
(3) N-Acetyl-L-glutamate 5-phosphate => N-Acetyl-L-glutamate 5-semialdehyde. N-Acetyl-L-glutamate 5-semialdehyde + Orthophosphate + NADP+ <=> N-Acetyl-L-glutamate 5-phosphate + NADPH + H+ (R03443, EC 1.2.1.38). Catalysed by N-acetyl-gamma-glutamyl-phosphate reductase: RTO_26380.
(4) N-Acetyl-L-glutamate 5-semialdehyde => N-Acetylornithine. N-Acetylornithine + 2-Oxoglutarate <=> N-Acetyl-L-glutamate 5-semialdehyde + L-Glutamate (R02283, EC 2.6.1.11). Catalysed by acetylornithine/N-succinyldiaminopimelate aminotransferase: RTO_14080, RTO_26420.
(5) N-Acetylornithine => L-Ornithine. N-Acetylornithine + L-Glutamate <=> L-Ornithine + N-Acetyl-L-glutamate (R02282, EC 2.3.1.35). Catalysed by glutamate N-acetyltransferase / amino-acid N-acetyltransferase: RTO_26400.

## Leucine biosynthesis, 2-oxoisovalerate => 2-oxoisocaproate (module M00432, complete in this genome)
(1) 3-Methyl-2-oxobutanoic acid + Acetyl-CoA => alpha-Isopropylmalate. alpha-Isopropylmalate + CoA <=> Acetyl-CoA + 3-Methyl-2-oxobutanoic acid + H2O (R01213, EC 2.3.3.13). Catalysed by 2-isopropylmalate synthase: RTO_21930.
(2) alpha-Isopropylmalate => (2R,3S)-3-Isopropylmalate. alpha-Isopropylmalate <=> 2-Isopropylmaleate + H2O (R03968, EC 4.2.1.33). Catalysed by 3-isopropylmalate/(R)-2-methylmalate dehydratase large subunit: RTO_25920, RTO_25940; 3-isopropylmalate/(R)-2-methylmalate dehydratase small subunit: RTO_25910, RTO_25930. Then: (2R,3S)-3-Isopropylmalate <=> 2-Isopropylmaleate + H2O (R04001, EC 4.2.1.33). Catalysed by 3-isopropylmalate/(R)-2-methylmalate dehydratase large subunit: RTO_25920, RTO_25940; 3-isopropylmalate/(R)-2-methylmalate dehydratase small subunit: RTO_25910, RTO_25930.
(3) (2R,3S)-3-Isopropylmalate => 4-Methyl-2-oxopentanoate. (2R,3S)-3-Isopropylmalate + NAD+ <=> (2S)-2-Isopropyl-3-oxosuccinate + NADH + H+ (R04426, EC 1.1.1.85). Catalysed by 3-isopropylmalate dehydrogenase: RTO_20050. Then: 4-Methyl-2-oxopentanoate + CO2 <=> (2S)-2-Isopropyl-3-oxosuccinate (R01652). Non-enzymatic.

## Valine/isoleucine biosynthesis, pyruvate => valine / 2-oxobutanoate => isoleucine (module M00019, partly present)
(1) Pyruvate => (S)-2-Acetolactate. (S)-2-Acetolactate + CO2 <=> 2 Pyruvate (R00226, EC 2.2.1.6). Catalysed by acetolactate synthase I/II/III large subunit: RTO_20070; acetolactate synthase I/III small subunit: RTO_19390, RTO_24080.
(2) (S)-2-Acetolactate <=> 3-Hydroxy-3-methyl-2-oxobutanoic acid (R05071, EC 1.1.1.86). Catalysed by ketol-acid reductoisomerase: RTO_19410.
(3) 3-Hydroxy-3-methyl-2-oxobutanoic acid => (R)-2,3-Dihydroxy-3-methylbutanoate. (R)-2,3-Dihydroxy-3-methylbutanoate + NADP+ <=> 3-Hydroxy-3-methyl-2-oxobutanoic acid + NADPH + H+ (R04440, EC 1.1.1.86). Catalysed by ketol-acid reductoisomerase: RTO_19410.
Alternative to steps 2-3: (S)-2-Acetolactate => (R)-2,3-Dihydroxy-3-methylbutanoate. (R)-2,3-Dihydroxy-3-methylbutanoate + NADP+ <=> (S)-2-Acetolactate + NADPH + H+ (R04439, EC 1.1.1.86). Catalysed by ketol-acid reductoisomerase: RTO_19410.
(4) (R)-2,3-Dihydroxy-3-methylbutanoate => 3-Methyl-2-oxobutanoic acid. (R)-2,3-Dihydroxy-3-methylbutanoate <=> 3-Methyl-2-oxobutanoic acid + H2O (R04441, EC 4.2.1.9). Catalysed by dihydroxy-acid dehydratase: RTO_10980, RTO_20060.
(5) 3-Methyl-2-oxobutanoic acid <=> L-Valine. Reaction R01214. No gene is listed for this step.
(6) New starting compound: 2-Oxobutanoate => (S)-2-Aceto-2-hydroxybutanoate. Pyruvate + 2-Oxobutanoate <=> (S)-2-Aceto-2-hydroxybutanoate + CO2 (R08648, EC 2.2.1.6). Catalysed by acetolactate synthase I/II/III large subunit: RTO_20070; acetolactate synthase I/III small subunit: RTO_19390, RTO_24080.
(7) (S)-2-Aceto-2-hydroxybutanoate <=> (R)-3-Hydroxy-3-methyl-2-oxopentanoate (R05069, EC 1.1.1.86). Catalysed by ketol-acid reductoisomerase: RTO_19410.
(8) (R)-3-Hydroxy-3-methyl-2-oxopentanoate => (R)-2,3-Dihydroxy-3-methylpentanoate. (R)-2,3-Dihydroxy-3-methylpentanoate + NADP+ <=> (R)-3-Hydroxy-3-methyl-2-oxopentanoate + NADPH + H+ (R05068, EC 1.1.1.86). Catalysed by ketol-acid reductoisomerase: RTO_19410.
(9) (R)-2,3-Dihydroxy-3-methylpentanoate => (S)-3-Methyl-2-oxopentanoic acid. (R)-2,3-Dihydroxy-3-methylpentanoate <=> (S)-3-Methyl-2-oxopentanoic acid + H2O (R05070, EC 4.2.1.9). Catalysed by dihydroxy-acid dehydratase: RTO_10980, RTO_20060.
(10) (S)-3-Methyl-2-oxopentanoic acid <=> L-Isoleucine. Reaction R02199. No gene is listed for this step.

## Isoleucine biosynthesis, pyruvate => 2-oxobutanoate (module M00535, partly present)
(1) Pyruvate => (R)-2-Methylmalate. Reaction R07399. No gene is listed for this step.
(2) (R)-2-Methylmalate => 2-Methylmaleate. (R)-2-Methylmalate <=> 2-Methylmaleate + H2O (R03896, EC 4.2.1.35). Catalysed by 3-isopropylmalate/(R)-2-methylmalate dehydratase large subunit: RTO_25920, RTO_25940; 3-isopropylmalate/(R)-2-methylmalate dehydratase small subunit: RTO_25910, RTO_25930.
(3) 2-Methylmaleate => D-erythro-3-Methylmalate. 2-Methylmaleate + H2O <=> D-erythro-3-Methylmalate (R03898, EC 4.2.1.35). Catalysed by 3-isopropylmalate/(R)-2-methylmalate dehydratase large subunit: RTO_25920, RTO_25940; 3-isopropylmalate/(R)-2-methylmalate dehydratase small subunit: RTO_25910, RTO_25930.
(4) D-erythro-3-Methylmalate => 2-Oxobutanoate. 2-Oxobutanoate + CO2 + NADH + H+ <=> D-erythro-3-Methylmalate + NAD+ (R00994, EC 1.1.1.85). Catalysed by 3-isopropylmalate dehydrogenase: RTO_20050.

## Further reactions
L-Aspartate => 4-Phospho-L-aspartate. ATP + L-Aspartate <=> ADP + 4-Phospho-L-aspartate (R00480, EC 2.7.2.4). Catalysed by aspartate kinase: RTO_19940, RTO_21170.
4-Phospho-L-aspartate => L-Aspartate 4-semialdehyde. L-Aspartate 4-semialdehyde + Orthophosphate + NADP+ <=> 4-Phospho-L-aspartate + NADPH + H+ (R02291, EC 1.2.1.11). Catalysed by aspartate-semialdehyde dehydrogenase: RTO_03760.
2-Oxoglutarate <=> L-Glutamate. L-Alanine + 2-Oxoglutarate <=> Pyruvate + L-Glutamate (R00258, EC 2.6.1.2). Catalysed by alanine-synthesizing transaminase: RTO_18920.
Links 2-Oxoglutarate + L-Phenylalanine and L-Glutamate + Phenylpyruvate. L-Phenylalanine + 2-Oxoglutarate <=> Phenylpyruvate + L-Glutamate (R00694, EC 2.6.1.1). Catalysed by aspartate aminotransferase: RTO_17910.
Links 2-Oxoglutarate + L-Tyrosine and L-Glutamate + 3-(4-Hydroxyphenyl)pyruvate. L-Tyrosine + 2-Oxoglutarate <=> 3-(4-Hydroxyphenyl)pyruvate + L-Glutamate (R00734, EC 2.6.1.1). Catalysed by aspartate aminotransferase: RTO_17910.
Pyruvate => Acetyl-CoA. 2 Reduced ferredoxin + Acetyl-CoA + CO2 + 2 H+ <=> 2 Oxidized ferredoxin + Pyruvate + CoA (R01196, EC 1.2.7.1). Catalysed by pyruvate-ferredoxin/flavodoxin oxidoreductase: RTO_10590.
Pyruvate => Acetyl-CoA. Pyruvate + CoA + Oxidized flavodoxin <=> Acetyl-CoA + CO2 + Reduced flavodoxin (R10866, EC 1.2.8.1). Catalysed by pyruvate-ferredoxin/flavodoxin oxidoreductase: RTO_10590.
Oxaloacetate <=> L-Aspartate. L-Aspartate + 2-Oxoglutarate <=> Oxaloacetate + L-Glutamate (R00355, EC 2.6.1.1). Catalysed by aspartate aminotransferase: RTO_17910.
alpha-Isopropylmalate => (2R,3S)-3-Isopropylmalate. (2R,3S)-3-Isopropylmalate <=> alpha-Isopropylmalate (R10170, EC 4.2.1.33). Catalysed by 3-isopropylmalate/(R)-2-methylmalate dehydratase large subunit: RTO_25920, RTO_25940; 3-isopropylmalate/(R)-2-methylmalate dehydratase small subunit: RTO_25910, RTO_25930.
(2R,3S)-3-Isopropylmalate => 4-Methyl-2-oxopentanoate. (2R,3S)-3-Isopropylmalate + NAD+ <=> 4-Methyl-2-oxopentanoate + CO2 + NADH + H+ (R10052, EC 1.1.1.85). Catalysed by 3-isopropylmalate dehydrogenase: RTO_20050.
2-(2'-Methylthio)ethylmalic acid <=> 3-(2'-Methylthio)ethylmalic acid (R08620, EC 4.2.1.170). Catalysed by 3-isopropylmalate/(R)-2-methylmalate dehydratase large subunit: RTO_25920, RTO_25940.
2-(3'-Methylthio)propylmalic acid <=> 3-(3'-Methylthio)propylmalic acid (R08624, EC 4.2.1.170). Catalysed by 3-isopropylmalate/(R)-2-methylmalate dehydratase large subunit: RTO_25920, RTO_25940.
2-(4'-Methylthio)butylmalic acid <=> 3-(4'-Methylthio)butylmalic acid (R08628, EC 4.2.1.170). Catalysed by 3-isopropylmalate/(R)-2-methylmalate dehydratase large subunit: RTO_25920, RTO_25940.
2-(5'-Methylthio)pentylmalic acid <=> 3-(5'-Methylthio)pentylmalic acid (R08634, EC 4.2.1.170). Catalysed by 3-isopropylmalate/(R)-2-methylmalate dehydratase large subunit: RTO_25920, RTO_25940.
2-(6'-Methylthio)hexylmalic acid <=> 3-(6'-Methylthio)hexylmalic acid (R08641, EC 4.2.1.170). Catalysed by 3-isopropylmalate/(R)-2-methylmalate dehydratase large subunit: RTO_25920, RTO_25940.
2-(7'-Methylthio)heptylmalic acid <=> 3-(7'-Methylthio)heptylmalic acid (R08645, EC 4.2.1.170). Catalysed by 3-isopropylmalate/(R)-2-methylmalate dehydratase large subunit: RTO_25920, RTO_25940.

## Modules complete in this genome
Ornithine biosynthesis, glutamate => ornithine (M00028)
Citrate cycle, first carbon oxidation, oxaloacetate => 2-oxoglutarate (M00010)
Leucine biosynthesis, 2-oxoisovalerate => 2-oxoisocaproate (M00432)
Pyruvate oxidation, pyruvate => acetyl-CoA (M00307)

## Related pathways
Citrate cycle (TCA cycle); Arginine biosynthesis; Alanine, aspartate and glutamate metabolism; Glycine, serine and threonine metabolism; Cysteine and methionine metabolism; Valine, leucine and isoleucine biosynthesis; Lysine biosynthesis; Pyruvate metabolism; Propanoate metabolism; Methane metabolism
